SRR9206118.asm1 (Gibbons-Lab/2021_microbiome_course_data): Secondary transporters
Organism: an organism or community that the file does not name
6 reactions and 5 genes.
The model file names no subsystems; reactions are grouped by the subsystem or pathway that their identifiers have in BiGG, VMH, KEGG or MetaCyc, so a group may be only a fragment of its pathway.

1. ABG4t2
   4-aminobenzoate-glutamate [extracellular space] + H+ [extracellular space] => 4-aminobenzoate-glutamate [cytosol] + H+ [cytosol]
   Genes: k141_88_11

2. CAt6
   Calcium [cytosol] + Sodium [extracellular space] <=> Calcium [extracellular space] + Sodium [cytosol]
   Genes: k141_1_6
   Rhea 29255, 29256; MetaNetX MNXR96460

3. GALt2_3
   Beta D-Galactose [extracellular space] + H+ [extracellular space] => Beta D-Galactose [cytosol] + H+ [cytosol]

4. NAt6
   H+ [extracellular space] + Sodium [extracellular space] => H+ [cytosol] + Sodium [cytosol]
   Genes: k141_164_11 or k141_98_24

5. D sorbitol transport in via proton symport (SBTt2)
   H+ [extracellular space] + D-Sorbitol [extracellular space] => H+ [cytosol] + D-Sorbitol [cytosol]
   MetaNetX MNXR104291

6. Major Facilitator(MFS) TCDB:2.A.1.14.6 (r2136)
   Sodium [extracellular space] + Phosphate [extracellular space] => Sodium [cytosol] + Phosphate [cytosol]
   Genes: k141_184_13
   MetaNetX MNXR102849

Genes: k141_88_11, k141_1_6, k141_164_11, k141_98_24, k141_184_13